A KEGG organism pathway
Organism: Leptospira cinconiae (Prokaryotes > Bacteria > Spirochaetota > Leptospira)
Derived from the reference map by orthology, which does not show that the pathway is active here.
Only part of this genome's gene assignments is listed here. (part 4 of 4)

[Further reactions]
2-Oxoglutarate <=> Succinyl-CoA. 2-Oxoglutarate + CoA + NAD+ <=> Succinyl-CoA + CO2 + NADH + H+ (R08549, EC 1.2.1.105). Catalysed by dihydrolipoyl dehydrogenase: lpdA; 2-oxoglutarate dehydrogenase E2 component (dihydrolipoamide succinyltransferase): odhB.
D-Glutamate <=> D-Glutamine. D-Glutamine + H2O <=> D-Glutamate + Ammonia (R01579, EC 3.5.1.2). Catalysed by phosphoribosylformylglycinamidine synthase subunit PurQ / glutaminase: purQ.
(S)-Methylmalonate semialdehyde <=> Methylmalonate. (S)-Methylmalonate semialdehyde + NAD+ + H2O <=> Methylmalonate + NADH + H+ (R03869, EC 1.2.1.3). Catalysed by aldehyde dehydrogenase (NAD+): AB3N61_13470.
Itaconate <=> Itaconyl-CoA. ATP + Itaconate + CoA <=> ADP + Orthophosphate + Itaconyl-CoA (R02404, EC 6.2.1.5). Catalysed by succinyl-CoA synthetase alpha subunit: sucD; succinyl-CoA synthetase beta subunit: sucC.
GTP <=> GMP. GTP + H2O <=> GMP + Diphosphate (R00426, EC 3.6.1.9). Catalysed by nucleoside triphosphate diphosphatase: mazG.
GTP <=> Guanosine 3'-diphosphate 5'-triphosphate. ATP + GTP <=> AMP + Guanosine 3'-diphosphate 5'-triphosphate (R00429, EC 2.7.6.5). Catalysed by GTP diphosphokinase / guanosine-3',5'-bis(diphosphate) 3'-diphosphatase: AB3N61_05135.
Guanosine 3',5'-bis(diphosphate) <=> GDP. Guanosine 3',5'-bis(diphosphate) + H2O <=> GDP + Diphosphate (R00336, EC 3.1.7.2). Catalysed by GTP diphosphokinase / guanosine-3',5'-bis(diphosphate) 3'-diphosphatase: AB3N61_05135.
GDP <=> GTP. GTP + Pyruvate <=> GDP + Phosphoenolpyruvate (R00430, EC 2.7.1.40). Catalysed by pyruvate kinase: pyk.
GTP <=> 3',5'-Cyclic GMP. GTP <=> 3',5'-Cyclic GMP + Diphosphate (R00434, EC 4.6.1.1). Catalysed by adenylate cyclase: AB3N61_07395, AB3N61_13510.
Guanine <=> GMP. GMP + Diphosphate <=> Guanine + 5-Phospho-alpha-D-ribose 1-diphosphate (R01229, EC 2.4.2.8). Catalysed by hypoxanthine phosphoribosyltransferase: hpt (AB3N61_00465).
Xanthine <=> Xanthosine 5'-phosphate. Xanthosine 5'-phosphate + Diphosphate <=> Xanthine + 5-Phospho-alpha-D-ribose 1-diphosphate (R02142, EC 2.4.2.8). Catalysed by hypoxanthine phosphoribosyltransferase: hpt.
Xanthosine 5'-phosphate <=> Xanthosine. Xanthosine 5'-phosphate + H2O <=> Xanthosine + Orthophosphate (R02719, EC 3.1.3.5). Catalysed by 5'/3'-nucleotidase: surE.
dGTP <=> dGMP. dGTP + H2O <=> dGMP + Diphosphate (R01855, EC 3.6.1.-). Catalysed by XTP/dITP diphosphohydrolase: rdgB (AB3N61_01960).
Deoxyguanosine <=> dGMP. dGMP + H2O <=> Deoxyguanosine + Orthophosphate (R01968, EC 3.1.3.5). Catalysed by 5'/3'-nucleotidase: surE.
Tetrahydrofolate <=> 10-Formyltetrahydrofolate. 10-Formyltetrahydrofolate + H2O <=> Formate + Tetrahydrofolate (R00944, EC 3.5.1.10). Catalysed by formyltetrahydrofolate deformylase: purU (AB3N61_10805).
Tetrahydrofolate <=> 10-Formyltetrahydrofolate. L-Methionyl-tRNA + 10-Formyltetrahydrofolate <=> Tetrahydrofolate + N-Formylmethionyl-tRNA (R03940, EC 2.1.2.9). Catalysed by methionyl-tRNA formyltransferase: fmt (AB3N61_08845).
Tetrahydrofolate <=> 5,10-Methenyltetrahydrofolate. 5'-Phosphoribosylglycinamide + 5,10-Methenyltetrahydrofolate + H2O <=> 5'-Phosphoribosyl-N-formylglycinamide + Tetrahydrofolate (R04326, EC 2.1.2.2). Catalysed by phosphoribosylglycinamide formyltransferase 1: purN.
ATP <=> AMP. ATP + H2O <=> AMP + Diphosphate (R00087, EC 3.6.1.9). Catalysed by nucleoside triphosphate diphosphatase: mazG.
ATP <=> 3',5'-Cyclic AMP. ATP <=> 3',5'-Cyclic AMP + Diphosphate (R00089, EC 4.6.1.1). Catalysed by adenylate cyclase: AB3N61_07395, AB3N61_13510.
dATP <=> dADP. dATP + Pyruvate <=> dADP + Phosphoenolpyruvate (R01138, EC 2.7.1.40). Catalysed by pyruvate kinase: pyk.
dAMP <=> Deoxyadenosine. dAMP + H2O <=> Deoxyadenosine + Orthophosphate (R02088, EC 3.1.3.5). Catalysed by 5'/3'-nucleotidase: surE.
Cob(I)yrinate a,c diamide <=> Adenosyl cobyrinate a,c diamide. Cob(I)yrinate a,c diamide + ATP <=> Adenosyl cobyrinate a,c diamide + Triphosphate (R05220, EC 2.5.1.17). Catalysed by cob(I)alamin adenosyltransferase: cobO.
IMP <=> Hypoxanthine. IMP + Diphosphate <=> Hypoxanthine + 5-Phospho-alpha-D-ribose 1-diphosphate (R01132, EC 2.4.2.8). Catalysed by hypoxanthine phosphoribosyltransferase: hpt.
Dimethylallyl diphosphate <=> tRNA containing 6-isopentenyladenosine. Dimethylallyl diphosphate + tRNA adenine <=> Diphosphate + tRNA containing 6-isopentenyladenosine (R01122, EC 2.5.1.75). Catalysed by tRNA dimethylallyltransferase: miaA (AB3N61_05905).
CTP <=> CMP. CTP + H2O <=> CMP + Diphosphate (R00515, EC 3.6.1.9). Catalysed by nucleoside triphosphate diphosphatase: mazG.
CMP <=> Cytidine. CMP + H2O <=> Cytidine + Orthophosphate (R00511, EC 3.1.3.5). Catalysed by 5'/3'-nucleotidase: surE.
CDP <=> CMP. ATP + CMP <=> ADP + CDP (R00512, EC 2.7.4.25). Catalysed by CMP/dCMP kinase: cmk (AB3N61_04955).
dCTP <=> dUTP. dCTP + H2O <=> dUTP + Ammonia (R02325, EC 3.5.4.13). Catalysed by dCTP deaminase: dcd (AB3N61_00320).
dUDP <=> dUMP. ATP + dUMP <=> ADP + dUDP (R02098, EC 2.7.4.9). Catalysed by dTMP kinase: tmk.
L-Lysine <=> (3S)-3,6-Diaminohexanoate (R00461, EC 5.4.3.2). Catalysed by lysine 2,3-aminomutase: AB3N61_06195.
L-Serine <=> 5,10-Methylenetetrahydromethanopterin. L-Serine + 5,6,7,8-Tetrahydromethanopterin <=> 5,10-Methylenetetrahydromethanopterin + Glycine + H2O (R09099, EC 2.1.2.1). Catalysed by glycine hydroxymethyltransferase: glyA.
Heme <=> Heme O. Heme + H2O + trans,trans-Farnesyl diphosphate <=> Heme O + Diphosphate (R07411, EC 2.5.1.141). Catalysed by heme o synthase: cyoE (AB3N61_16125).
Hydroxyproline <=> L-1-Pyrroline-3-hydroxy-5-carboxylate. Hydroxyproline + NAD+ <=> L-1-Pyrroline-3-hydroxy-5-carboxylate + NADH + H+ (R03291, EC 1.5.1.2). Catalysed by pyrroline-5-carboxylate reductase: proC.
Hydroxyproline <=> L-1-Pyrroline-3-hydroxy-5-carboxylate. Hydroxyproline + NADP+ <=> L-1-Pyrroline-3-hydroxy-5-carboxylate + NADPH + H+ (R03293, EC 1.5.1.2). Catalysed by pyrroline-5-carboxylate reductase: proC.
UMP <=> UTP. UTP + H2O <=> UMP + Diphosphate (R00662, EC 3.6.1.9). Catalysed by nucleoside triphosphate diphosphatase: mazG.
UMP <=> Uridine. UMP + H2O <=> Uridine + Orthophosphate (R00963, EC 3.1.3.5). Catalysed by 5'/3'-nucleotidase: surE.
Thiamin diphosphate <=> Thiamin monophosphate. Thiamin diphosphate + H2O <=> Thiamin monophosphate + Orthophosphate (R00615, EC 3.6.1.-). Catalysed by ribosome biogenesis GTPase / thiamine phosphate phosphatase: rsgA.
UDP-N-acetylmuramoyl-L-alanyl-gamma-D-glutamyl-meso-2,6-diaminopimelate <=> UDP-N-acetylmuramoyl-L-alanyl-D-glutamyl-6-carboxy-L-lysyl-D-alanyl-D-alanine. ATP + UDP-N-acetylmuramoyl-L-alanyl-gamma-D-glutamyl-meso-2,6-diaminopimelate + D-Alanyl-D-alanine <=> ADP + Orthophosphate + UDP-N-acetylmuramoyl-L-alanyl-D-glutamyl-6-carboxy-L-lysyl-D-alanyl-D-alanine (R04617, EC 6.3.2.10). Catalysed by UDP-N-acetylmuramoyl-tripeptide--D-alanyl-D-alanine ligase: murF (AB3N61_13020).
UDP-N-acetylmuramoyl-L-alanyl-D-glutamyl-6-carboxy-L-lysyl-D-alanyl-D-alanine <=> Undecaprenyl-diphospho-N-acetylmuramoyl-L-alanyl-D-glutamyl-meso-2,6-diaminopimeloyl-D-alanyl-D-alanine. UDP-N-acetylmuramoyl-L-alanyl-D-glutamyl-6-carboxy-L-lysyl-D-alanyl-D-alanine + di-trans,poly-cis-Undecaprenyl phosphate <=> UMP + Undecaprenyl-diphospho-N-acetylmuramoyl-L-alanyl-D-glutamyl-meso-2,6-diaminopimeloyl-D-alanyl-D-alanine (R05630, EC 2.7.8.13). Catalysed by phospho-N-acetylmuramoyl-pentapeptide-transferase: mraY (AB3N61_13090).
UDP-glucose <=> D-Glucose 1-phosphate. UDP-glucose + H2O <=> UMP + D-Glucose 1-phosphate (R00287, EC 3.6.1.9). Catalysed by nucleoside triphosphate diphosphatase: mazG.
UDP-glucose <=> alpha,alpha'-Trehalose 6-phosphate. UDP-glucose + alpha-D-Glucose 6-phosphate <=> UDP + alpha,alpha'-Trehalose 6-phosphate (R02737, EC 2.4.1.15). Catalysed by trehalose 6-phosphate synthase/phosphatase: AB3N61_13830.
alpha,alpha'-Trehalose 6-phosphate <=> alpha,alpha-Trehalose. alpha,alpha'-Trehalose 6-phosphate + H2O <=> alpha,alpha-Trehalose + Orthophosphate (R02778, EC 3.1.3.12). Catalysed by trehalose 6-phosphate synthase/phosphatase: AB3N61_13830.
D-Glucuronolactone <=> D-Glucarate. D-Glucuronolactone + NAD+ + 2 H2O <=> D-Glucarate + NADH + H+ (R02957, EC 1.2.1.3). Catalysed by aldehyde dehydrogenase (NAD+): AB3N61_13470.
Indole-3-acetaldehyde <=> Indole-3-acetate. Indole-3-acetaldehyde + NAD+ + H2O <=> Indole-3-acetate + NADH + H+ (R02678, EC 1.2.1.3). Catalysed by aldehyde dehydrogenase (NAD+): AB3N61_13470.
Nicotinate D-ribonucleotide <=> Deamino-NAD+. Deamino-NAD+ + H2O <=> AMP + Nicotinate D-ribonucleotide (R03004, EC 3.6.1.9). Catalysed by nucleoside triphosphate diphosphatase: mazG.
Nicotinate D-ribonucleotide <=> Nicotinate D-ribonucleoside. Nicotinate D-ribonucleotide + H2O <=> Nicotinate D-ribonucleoside + Orthophosphate (R03346, EC 3.1.3.5). Catalysed by 5'/3'-nucleotidase: surE.
NAD+ <=> NADP+. NADPH + NAD+ + H+ <=> NADP+ + NADH + H+ (R13176, EC 7.1.1.1). Catalysed by proton-translocating NAD(P)+ transhydrogenase subunit beta: AB3N61_15830.
dGDP <=> dGTP. dGTP + Pyruvate <=> dGDP + Phosphoenolpyruvate (R01858, EC 2.7.1.40). Catalysed by pyruvate kinase: pyk.
dGDP <=> dGMP. ATP + dGMP <=> ADP + dGDP (R02090, EC 2.7.4.8). Catalysed by guanylate kinase: gmk.
dCDP <=> dCMP. ATP + dCMP <=> ADP + dCDP (R01665, EC 2.7.4.25). Catalysed by CMP/dCMP kinase: cmk.
L-Alanine <=> D-Alanine (R00401, EC 5.1.1.1). Catalysed by alanine racemase: alr (AB3N61_18850).
Indole <=> L-Tryptophan. L-Serine + Indole <=> L-Tryptophan + H2O (R00674, EC 4.2.1.20). Catalysed by tryptophan synthase alpha chain: trpA.
Pyridoxal phosphate <=> Pyridoxamine phosphate. Pyridoxamine phosphate + H2O + Oxygen <=> Pyridoxal phosphate + Ammonia + Hydrogen peroxide (R00277, EC 1.4.3.5). Catalysed by pyridoxamine 5'-phosphate oxidase: pdxH.
O-Phospho-L-serine <=> L-Cysteine. O-Phospho-L-serine + Hydrogen sulfide <=> L-Cysteine + Orthophosphate (R07274, EC 2.5.1.47). Catalysed by cysteine synthase: AB3N61_05965.
dTTP <=> dTMP. dTTP + H2O <=> dTMP + Diphosphate (R11323, EC 3.6.1.9). Catalysed by nucleoside triphosphate diphosphatase: mazG.
Thymidine <=> dTMP. dTMP + H2O <=> Thymidine + Orthophosphate (R01569, EC 3.1.3.5). Catalysed by 5'/3'-nucleotidase: surE.
7,8-Diaminononanoate <=> 8-Amino-7-(carboxyamino)nonanoate. 7,8-Diaminononanoate + CO2 <=> 8-Amino-7-(carboxyamino)nonanoate (R12933, EC 6.3.3.3). Catalysed by dethiobiotin synthetase: bioD.
Maltose <=> D-Glucose. Amylose + n D-Glucose <=> n Maltose (R05196, EC 2.4.1.25). Catalysed by 4-alpha-glucanotransferase: malQ.
4a-Hydroxytetrahydrobiopterin <=> Dihydrobiopterin. 4a-Hydroxytetrahydrobiopterin <=> Dihydrobiopterin + H2O (R04734, EC 4.2.1.96). Catalysed by 4a-hydroxytetrahydrobiopterin dehydratase: AB3N61_18930.
Sphinganine <=> Dihydroceramide. Dihydroceramide + H2O <=> Fatty acid + Sphinganine (R06518, EC 3.5.1.23). Catalysed by neutral ceramidase: AB3N61_01465, AB3N61_01640.
Phytosphingosine <=> Phytoceramide. Phytoceramide + H2O <=> Fatty acid + Phytosphingosine (R06528, EC 3.5.1.23). Catalysed by neutral ceramidase: AB3N61_01465, AB3N61_01640.
Propanoate <=> Propanoyl-CoA. ATP + Propanoate + CoA <=> AMP + Diphosphate + Propanoyl-CoA (R00925, EC 6.2.1.1). Catalysed by acetyl-CoA synthetase: acs.
4-Aminobutyraldehyde <=> 4-Aminobutanoate. 4-Aminobutyraldehyde + NADP+ + H2O <=> 4-Aminobutanoate + NADPH + H+ (R01986, EC 1.2.1.3). Catalysed by aldehyde dehydrogenase (NAD+): AB3N61_13470.
4-Aminobutyraldehyde <=> 4-Aminobutanoate. 4-Aminobutyraldehyde + NAD+ + H2O <=> 4-Aminobutanoate + NADH + H+ (R02549, EC 1.2.1.3). Catalysed by aldehyde dehydrogenase (NAD+): AB3N61_13470.
3,4-Dihydroxymandelaldehyde <=> 3,4-Dihydroxyphenylethyleneglycol. 3,4-Dihydroxyphenylethyleneglycol + NAD+ <=> 3,4-Dihydroxymandelaldehyde + NADH + H+ (R04880, EC 1.1.1.1). Catalysed by alcohol dehydrogenase, propanol-preferring: AB3N61_03785.
Raffinose <=> Sucrose. Raffinose + H2O <=> D-Galactose + Sucrose (R01103, EC 3.2.1.22). Catalysed by alpha-galactosidase: AB3N61_05050.
Melibiose <=> D-Glucose. Melibiose + H2O <=> D-Galactose + D-Glucose (R01101, EC 3.2.1.22). Catalysed by alpha-galactosidase: AB3N61_05050.
D-Gal alpha 1->6D-Gal alpha 1->6D-Glucose <=> D-Galactose. D-Gal alpha 1->6D-Gal alpha 1->6D-Glucose + H2O <=> D-Galactose + Melibiose (R05549, EC 3.2.1.22). Catalysed by alpha-galactosidase: AB3N61_05050.
Raffinose <=> Stachyose. Stachyose + H2O <=> Raffinose + D-Galactose (R03634, EC 3.2.1.22). Catalysed by alpha-galactosidase: AB3N61_05050.
sn-Glycerol 3-phosphate <=> Glycerol. ATP + Glycerol <=> ADP + sn-Glycerol 3-phosphate (R00847, EC 2.7.1.30). Catalysed by glycerol kinase: glpK (AB3N61_08105).
sn-Glycerol 3-phosphate <=> 1-Acyl-sn-glycerol 3-phosphate. Acyl phosphate + sn-Glycerol 3-phosphate <=> 1-Acyl-sn-glycerol 3-phosphate + Orthophosphate (R12241, EC 2.3.1.275). Catalysed by acyl phosphate:glycerol-3-phosphate acyltransferase: plsY (AB3N61_11080).
Lactosylceramide <=> Globotriaosylceramide. H2O + Globotriaosylceramide <=> D-Galactose + Lactosylceramide (R05961, EC 3.2.1.22). Catalysed by alpha-galactosidase: AB3N61_05050.
Ethanolamine <=> Acetaldehyde. Ethanolamine <=> Acetaldehyde + Ammonia (R00749, EC 4.3.1.7). Catalysed by ethanolamine ammonia-lyase small subunit: eutC (AB3N61_02085).
CDP-diacylglycerol <=> Phosphatidylglycerophosphate. CDP-diacylglycerol + sn-Glycerol 3-phosphate <=> CMP + Phosphatidylglycerophosphate (R01801, EC 2.7.8.5). Catalysed by CDP-diacylglycerol---glycerol-3-phosphate 3-phosphatidyltransferase: AB3N61_07710.
CDP-diacylglycerol + Phosphatidylglycerol <=> Cardiolipin. Phosphatidylglycerol + CDP-diacylglycerol <=> Cardiolipin + CMP (R02030, EC 2.7.8.41). Catalysed by cardiolipin synthase (CMP-forming): pgsA (AB3N61_11155).
Cys-Gly <=> Glycine + L-Cysteine. Cys-Gly + H2O <=> L-Cysteine + Glycine (R00899, EC 3.4.11.2). Catalysed by aminopeptidase N: pepN (AB3N61_11850).
R-S-Cysteinylglycine <=> S-Substituted L-cysteine. R-S-Cysteinylglycine + H2O <=> S-Substituted L-cysteine + Glycine (R04951, EC 3.4.11.2). Catalysed by aminopeptidase N: pepN.
L-Fuculose 1-phosphate <=> Glycerone phosphate. L-Fuculose 1-phosphate <=> Glycerone phosphate + (S)-Lactaldehyde (R02262, EC 4.1.2.17). Catalysed by L-fuculose-phosphate aldolase: AB3N61_13640.
ITP <=> IMP. ITP + H2O <=> IMP + Diphosphate (R00720, EC 3.6.1.66). Catalysed by XTP/dITP diphosphohydrolase: rdgB; nucleoside triphosphate diphosphatase: mazG.
Ethanol <=> Acetaldehyde. Ethanol + NAD+ <=> Acetaldehyde + NADH + H+ (R00754, EC 1.1.1.1). Catalysed by alcohol dehydrogenase, propanol-preferring: AB3N61_03785.
Cob(I)alamin <=> Cobamide coenzyme. ATP + Cob(I)alamin <=> Triphosphate + Cobamide coenzyme (R01492, EC 2.5.1.17). Catalysed by cob(I)alamin adenosyltransferase: cobO.
Deoxycytidine <=> dCMP. dCMP + H2O <=> Deoxycytidine + Orthophosphate (R01664, EC 3.1.3.5). Catalysed by 5'/3'-nucleotidase: surE.
Pyridoxal <=> Pyridoxamine. Pyridoxamine + H2O + Oxygen <=> Pyridoxal + Ammonia + Hydrogen peroxide (R01710, EC 1.4.3.5). Catalysed by pyridoxamine 5'-phosphate oxidase: pdxH.
Pyridoxal <=> Pyridoxine. Pyridoxine + Oxygen <=> Pyridoxal + Hydrogen peroxide (R01711, EC 1.4.3.5). Catalysed by pyridoxamine 5'-phosphate oxidase: pdxH.
Imidazole-4-acetaldehyde <=> Imidazole-4-acetate. Imidazole-4-acetaldehyde + NAD+ + H2O <=> Imidazole-4-acetate + NADH + H+ (R04065, EC 1.2.1.3). Catalysed by aldehyde dehydrogenase (NAD+): AB3N61_13470.
Nicotinamide-beta-riboside <=> Nicotinamide D-ribonucleotide. Nicotinamide D-ribonucleotide + H2O <=> Nicotinamide-beta-riboside + Orthophosphate (R02323, EC 3.1.3.5). Catalysed by 5'/3'-nucleotidase: surE.
Nicotinamide D-ribonucleotide <=> NAD+. NAD+ + H2O <=> AMP + Nicotinamide D-ribonucleotide (R00103, EC 3.6.1.9). Catalysed by nucleoside triphosphate diphosphatase: mazG.
Deoxyuridine <=> dUMP. dUMP + H2O <=> Deoxyuridine + Orthophosphate (R02102, EC 3.1.3.5). Catalysed by 5'/3'-nucleotidase: surE.
(R)-S-Lactoylglutathione <=> Methylglyoxal. (R)-S-Lactoylglutathione <=> Glutathione + Methylglyoxal (R02530, EC 4.4.1.5). Catalysed by lactoylglutathione lyase: AB3N61_04015.
3-Oxoacyl-[acyl-carrier protein] <=> (3R)-3-Hydroxyacyl-[acyl-carrier protein]. (3R)-3-Hydroxyacyl-[acyl-carrier protein] + NADP+ <=> 3-Oxoacyl-[acyl-carrier protein] + NADPH + H+ (R02767, EC 1.1.1.100). Catalysed by 3-oxoacyl-[acyl-carrier protein] reductase: AB3N61_16685.
UDP-N-acetylmuramoyl-L-alanine <=> UDP-N-acetylmuramoyl-L-alanyl-D-glutamate. ATP + UDP-N-acetylmuramoyl-L-alanine + D-Glutamate <=> ADP + Orthophosphate + UDP-N-acetylmuramoyl-L-alanyl-D-glutamate (R02783, EC 6.3.2.9). Catalysed by UDP-N-acetylmuramoylalanine--D-glutamate ligase: murD (AB3N61_04720).
UDP-N-acetylmuramoyl-L-alanyl-gamma-D-glutamyl-L-lysine <=> UDPMurNAc(oyl-L-Ala-D-gamma-Glu-L-Lys-D-Ala-D-Ala). ATP + UDP-N-acetylmuramoyl-L-alanyl-gamma-D-glutamyl-L-lysine + D-Alanyl-D-alanine <=> ADP + Orthophosphate + UDPMurNAc(oyl-L-Ala-D-gamma-Glu-L-Lys-D-Ala-D-Ala) (R04573, EC 6.3.2.10). Catalysed by UDP-N-acetylmuramoyl-tripeptide--D-alanyl-D-alanine ligase: murF.
UDPMurNAc(oyl-L-Ala-D-gamma-Glu-L-Lys-D-Ala-D-Ala) <=> MurAc(oyl-L-Ala-D-gamma-Glu-L-Lys-D-Ala-D-Ala)-diphospho-undecaprenol. UDPMurNAc(oyl-L-Ala-D-gamma-Glu-L-Lys-D-Ala-D-Ala) + di-trans,poly-cis-Undecaprenyl phosphate <=> UMP + MurAc(oyl-L-Ala-D-gamma-Glu-L-Lys-D-Ala-D-Ala)-diphospho-undecaprenol (R05629, EC 2.7.8.13). Catalysed by phospho-N-acetylmuramoyl-pentapeptide-transferase: mraY.
XTP <=> Xanthosine 5'-phosphate. XTP + H2O <=> Xanthosine 5'-phosphate + Diphosphate (R02720, EC 3.6.1.66). Catalysed by XTP/dITP diphosphohydrolase: rdgB.
UDP-N-acetylmuramoyl-L-alanine <=> UDP-N-acetylmuramate. ATP + UDP-N-acetylmuramate + L-Alanine <=> ADP + Orthophosphate + UDP-N-acetylmuramoyl-L-alanine (R03193, EC 6.3.2.8). Catalysed by UDP-N-acetylmuramate--alanine ligase: murC (AB3N61_13075).
4-Trimethylammoniobutanal <=> 4-Trimethylammoniobutanoate. 4-Trimethylammoniobutanal + NAD+ + H2O <=> 4-Trimethylammoniobutanoate + NADH + H+ (R03283, EC 1.2.1.3). Catalysed by aldehyde dehydrogenase (NAD+): AB3N61_13470.
3'-AMP <=> Adenosine. 3'-AMP + H2O <=> Adenosine + Orthophosphate (R01562, EC 3.1.3.6). Catalysed by 5'/3'-nucleotidase: surE.
3'-UMP <=> Uridine. 3'-UMP + H2O <=> Uridine + Orthophosphate (R01877, EC 3.1.3.6). Catalysed by 5'/3'-nucleotidase: surE.
Carbamate <=> Carbamoyl phosphate. ATP + Carbamate <=> ADP + Carbamoyl phosphate (R01395, EC 6.3.5.5). Catalysed by carbamoyl-phosphate synthase large subunit: carB; carbamoyl-phosphate synthase small subunit: carA.
D-Allose 6-phosphate <=> D-Allulose 6-phosphate (R09030, EC 5.3.1.6). Catalysed by ribose 5-phosphate isomerase B: rpiB.
Glutaminyl-tRNA <=> L-Glutamyl-tRNA(Gln). Glutaminyl-tRNA + L-Glutamate + Orthophosphate + ADP <=> L-Glutamyl-tRNA(Gln) + L-Glutamine + ATP + H2O (R03905, EC 6.3.5.7). Catalysed by aspartyl-tRNA(Asn)/glutamyl-tRNA(Gln) amidotransferase subunit A: gatA (AB3N61_07480); aspartyl-tRNA(Asn)/glutamyl-tRNA(Gln) amidotransferase subunit B: gatB (AB3N61_16005); aspartyl-tRNA(Asn)/glutamyl-tRNA(Gln) amidotransferase subunit C: gatC (AB3N61_07475).
3'-CMP <=> Cytidine. 3'-CMP + H2O <=> Cytidine + Orthophosphate (R02370, EC 3.1.3.6). Catalysed by 5'/3'-nucleotidase: surE.
alpha-D-Galactosyl-(1->4)-beta-D-galactosyl-(1->4)-beta-D-glucosyl-(1<->1)-ceramide <=> Lactosylceramide. alpha-D-Galactosyl-(1->4)-beta-D-galactosyl-(1->4)-beta-D-glucosyl-(1<->1)-ceramide + H2O <=> D-Galactose + Lactosylceramide (R03618, EC 3.2.1.22). Catalysed by alpha-galactosidase: AB3N61_05050.
5-Hydroxyindoleacetaldehyde <=> 5-Hydroxyindoleacetate. 5-Hydroxyindoleacetaldehyde + NAD+ + H2O <=> 5-Hydroxyindoleacetate + H+ + NADH (R04903, EC 1.2.1.3). Catalysed by aldehyde dehydrogenase (NAD+): AB3N61_13470.
Selenohomocysteine <=> L-Selenomethionine. Selenohomocysteine + 5-Methyltetrahydropteroyltri-L-glutamate <=> L-Selenomethionine + Tetrahydropteroyltri-L-glutamate (R09365, EC 2.1.1.13). Catalysed by 5-methyltetrahydrofolate--homocysteine methyltransferase: metH.
L-Selenomethionine <=> Selenomethionyl-tRNA(Met). ATP + L-Selenomethionine + tRNA(Met) <=> AMP + Diphosphate + Selenomethionyl-tRNA(Met) (R04773, EC 6.1.1.10). Catalysed by methionyl-tRNA synthetase: metG (AB3N61_02105).
Guanosine 3'-phosphate <=> Guanosine. Guanosine 3'-phosphate + H2O <=> Guanosine + Orthophosphate (R02148, EC 3.1.3.6). Catalysed by 5'/3'-nucleotidase: surE.
trans-3-Chloroacrylic acid <=> trans-3-Chloroallyl aldehyde. trans-3-Chloroallyl aldehyde + H2O <=> trans-3-Chloroacrylic acid + 2 H+ (R05237, EC 1.2.1.3). Catalysed by aldehyde dehydrogenase (NAD+): AB3N61_13470.
trans-3-Chloroallyl aldehyde <=> trans-3-Chloro-2-propene-1-ol. trans-3-Chloro-2-propene-1-ol + NAD+ <=> trans-3-Chloroallyl aldehyde + NADH + H+ (R05233, EC 1.1.1.1). Catalysed by alcohol dehydrogenase, propanol-preferring: AB3N61_03785.
cis-3-Chloroacrylic acid <=> cis-3-Chloroallyl aldehyde. cis-3-Chloroallyl aldehyde + H2O <=> cis-3-Chloroacrylic acid + 2 H+ (R05238, EC 1.2.1.3). Catalysed by aldehyde dehydrogenase (NAD+): AB3N61_13470.
cis-3-Chloroallyl aldehyde <=> cis-3-Chloro-2-propene-1-ol. cis-3-Chloro-2-propene-1-ol + NAD+ <=> cis-3-Chloroallyl aldehyde + NADH + H+ (R05234, EC 1.1.1.1). Catalysed by alcohol dehydrogenase, propanol-preferring: AB3N61_03785.
Chloroacetic acid <=> Chloroacetaldehyde. Chloroacetaldehyde + NAD+ + H2O <=> Chloroacetic acid + NADH + H+ (R05286, EC 1.2.1.3). Catalysed by aldehyde dehydrogenase (NAD+): AB3N61_13470.
Chloroacetic acid <=> Glycolate. Chloroacetic acid + H2O <=> Glycolate + Hydrochloric acid (R05287, EC 3.8.1.2). Catalysed by 2-haloacid dehalogenase: AB3N61_00355.
cis-2-Chloro-4-carboxymethylenebut-2-en-1,4-olide <=> 2-Chloromaleylacetate. cis-2-Chloro-4-carboxymethylenebut-2-en-1,4-olide + H2O <=> 2-Chloromaleylacetate (R05511, EC 3.1.1.45). Catalysed by carboxymethylenebutenolidase: AB3N61_02860.
Cobalt-precorrin 3 <=> Cobalt-precorrin 4. Cobalt-precorrin 3 + S-Adenosyl-L-methionine <=> Cobalt-precorrin 4 + S-Adenosyl-L-homocysteine (R05809, EC 2.1.1.131). Catalysed by precorrin-3B C17-methyltransferase / cobalt-factor III methyltransferase: cobJ.
(R)-Lipoate <=> Lipoyl-AMP. ATP + (R)-Lipoate <=> Diphosphate + Lipoyl-AMP (R07770, EC 6.3.1.20). Catalysed by lipoate---protein ligase: AB3N61_12340.
4-Fluoromuconolactone <=> 2-Maleylacetate. 4-Fluoromuconolactone + H2O <=> 2-Maleylacetate + Hydrofluoric acid (R08121, EC 3.1.1.45). Catalysed by carboxymethylenebutenolidase: AB3N61_02860.
(S)-2-Aminobutanoate <=> gamma-L-Glutamyl-L-2-aminobutyrate. ATP + L-Glutamate + (S)-2-Aminobutanoate <=> ADP + Orthophosphate + gamma-L-Glutamyl-L-2-aminobutyrate (R10993, EC 6.3.2.2). Catalysed by glutamate---cysteine ligase: gshA.
(R)-Lipoate <=> Enzyme N6-(lipoyl)lysine. ATP + (R)-Lipoate + [Lipoyl-carrier protein]-L-lysine <=> Protein N6-(lipoyl)lysine + AMP + Diphosphate (R11143, EC 6.3.1.20). Catalysed by lipoate---protein ligase: AB3N61_12340.
Acyl-[acyl-carrier protein] <=> Acyl phosphate. Acyl-[acyl-carrier protein] + Orthophosphate <=> Acyl phosphate + Acyl-carrier protein (R12240, EC 2.3.1.274). Catalysed by phosphate acyltransferase: plsX (AB3N61_04980).
(R)-Lipoate <=> Lipoylprotein. ATP + (R)-Lipoate + Glycine cleavage system H <=> Lipoylprotein + AMP + Diphosphate (R12433, EC 6.3.1.20). Catalysed by lipoate---protein ligase: AB3N61_12340.
Dihydrolipoate <=> Dihydrolipoyl-AMP. ATP + Dihydrolipoate <=> Dihydrolipoyl-AMP + Diphosphate (R12434). Catalysed by lipoate---protein ligase: AB3N61_12340.

[Other genes on the map]
ccoN (AB3N61_07135): cytochrome c oxidase cbb3-type subunit I [K00404; EC 7.1.1.9]
ccoO (AB3N61_07130): cytochrome c oxidase cbb3-type subunit II [K00405]
atpB (AB3N61_04810): F-type H+-transporting ATPase subunit a [K02108]
atpE (AB3N61_04815): F-type H+-transporting ATPase subunit c [K02110]
atpA (AB3N61_04830): F-type H+/Na+-transporting ATPase subunit alpha [K02111; EC 7.1.2.2, 7.2.2.1]
atpD (AB3N61_04840): F-type H+/Na+-transporting ATPase subunit beta [K02112; EC 7.1.2.2, 7.2.2.1]
atpH (AB3N61_04825): F-type H+-transporting ATPase subunit delta [K02113]
atpC (AB3N61_04845): F-type H+-transporting ATPase subunit epsilon [K02114]
atpG (AB3N61_04835): F-type H+-transporting ATPase subunit gamma [K02115]
ctaD (AB3N61_16100): cytochrome c oxidase subunit I [K02274; EC 7.1.1.9]
coxB (AB3N61_16105): cytochrome c oxidase subunit II [K02275; EC 7.1.1.9]
AB3N61_06235: glycosyltransferase family 9 protein [K02843; EC 2.4.99.24]
AB3N61_03320: penicillin-binding protein 1A [K05366; EC 2.4.99.28, 3.4.16.4]

The pathway described above: Metabolic pathways - Leptospira cinconiae
KEGG pathway lcin01100

[Modules complete in this genome]
Lysine biosynthesis, DAP aminotransferase pathway, aspartate => lysine (M00527)
Valine/isoleucine biosynthesis, pyruvate => valine / 2-oxobutanoate => isoleucine (M00019)
Serine biosynthesis, glycerate-3P => serine (M00020)
Cysteine biosynthesis, serine => cysteine (M00021)
Tryptophan biosynthesis, chorismate => tryptophan (M00023)
Ornithine biosynthesis, glutamate => ornithine (M00028)
De novo purine biosynthesis, PRPP + glutamine => IMP (M00048)
Adenine ribonucleotide biosynthesis, IMP => ADP,ATP (M00049)
beta-Oxidation, acyl-CoA synthesis (M00086)
NADH:quinone oxidoreductase, prokaryotes (M00144)
Citrate cycle, first carbon oxidation, oxaloacetate => 2-oxoglutarate (M00010)
Citrate cycle, second carbon oxidation, 2-oxoglutarate => oxaloacetate (M00011)
Glycolysis, core module involving three-carbon compounds (M00002)
Gluconeogenesis, oxaloacetate => fructose-6P (M00003)
Glycolysis (Embden-Meyerhof pathway), glucose => pyruvate (M00001)
Pantothenate biosynthesis, valine/L-aspartate => pantothenate (M00119)
Pentose phosphate pathway, non-oxidative phase, fructose-6P => ribose-5P (M00007)
Proline biosynthesis, glutamate => proline (M00015)
Coenzyme A biosynthesis, pantothenate => CoA (M00120)
Cobalamin biosynthesis, cobyrinate a,c-diamide => cobalamin (M00122)
Biotin biosynthesis, pimeloyl-ACP/CoA => biotin (M00123)
Isoleucine biosynthesis, pyruvate => 2-oxobutanoate (M00535)
Cytochrome c oxidase, prokaryotes (M00155)
Glycine cleavage system (M00621)
Isoleucine biosynthesis, threonine => 2-oxobutanoate => isoleucine (M00570)
F-type ATPase, prokaryotes and chloroplasts (M00157)
Leucine biosynthesis, 2-oxoisovalerate => 2-oxoisocaproate (M00432)
Fatty acid biosynthesis, elongation (M00083)
Pyruvate oxidation, pyruvate => acetyl-CoA (M00307)
Phosphatidylethanolamine (PE) biosynthesis, PA => PS => PE (M00093)
Lipoic acid biosynthesis, plants and bacteria, octanoyl-ACP => dihydrolipoyl-E2/H (M00881)
Thiamine salvage pathway, HMP/HET => TMP (M00899)
PreQ1 biosynthesis, GTP => 7-Aminomethyl-7-deazaguanine (M00988)
GDP-Man biosynthesis, Fru-6P => GDP-Man (M01000)
GDP-D-Rha biosynthesis, GDP-Man => GDP-D-Rha (M01018)
